A KEGG organism pathway
Organism: Anaerotruncus colihominis (Prokaryotes > Bacteria > Clostridia > Anaerotruncus)
Genes are placed on KEGG's reference pathway by orthology. The organism may not use every step.

Reactions:
* Nitrogen => Ammonia. 16 ATP + Nitrogen + 8 Reduced ferredoxin + 8 H+ + 16 H2O <=> 16 Orthophosphate + 16 ADP + 8 Oxidized ferredoxin + 2 Ammonia + Hydrogen (R05185, EC 1.18.6.1). Catalysed by nitrogenase iron protein NifH: K5I23_16950.
* Nitrite => Ammonia. Ammonia + 2 H2O + 6 Oxidized ferredoxin <=> Nitrite + 6 Reduced ferredoxin + 6 H+ (R00790, EC 1.7.7.1). Catalysed by ferredoxin-nitrite reductase: K5I23_01695.

Name of this pathway: Nitrogen cycle - Anaerotruncus colihominis
KEGG pathway acol01310
Class: Pathway map

This map is essentially the same as map00910 Nitrogen metabolism, but an emphasis here is how chemical compounds are transformed as a biogeochemical cycle and how different microorganisms are involved in specific transformation processes represented by KEGG module M numbers. They include: nitrogen fixation of converting atmospheric nitrogen to ammonia by diazotrophs, such as Rhizobium and Klebsiella, nitrification or oxidation of ammonia to nitrite and nitrate by denitrifying bacteria, such as Nitrosospira, denitrification or reduction of nitrate ultimately to molecular nitrogen by denitrifying bacteria, such as Pseudomonas, dissimilatory nitrate reduction from nitrate to ammonia by many bacteria including Enterobacteria, and annamox or anaerobic ammonium oxidation for conversion of nitrite and ammonium ion directly to molecular nitrogen by certain Planctomycetota. In the nitrogen cycle, eukaryotes are involved only in the energy-consuming assimilatory nitrate reduction. More details of organism groups responsible for each transformation step can be viewed from Taxonomy mapping.
